AGORA 1.03 Bacteroides sp. 3_1_33FAA: Fatty acid synthesis
Organism: Bacteroides sp. 3_1_33FAA
117 reactions and 19 genes.

- 2-methylpropionyl-ACP,isobutyryl-ACP + H+ + Malonyl-[acyl-carrier protein] -> 4-methyl-3-oxo-pentanoyl-ACP + acyl carrier protein + CO2 in the cytosol. 2-methylpropionyl-ACPmalonyl-[acyl-carrier-protein] C-acyltransferase (decarboxylating), encoded by (457391.3.peg.2055 and 457391.3.peg.2963) or (457391.3.peg.2100 and 457391.3.peg.2102 and 457391.3.peg.2963).
- 4-methyl-3-oxo-pentanoyl-ACP + H+ + NADPH <-> 4-methyl-3-hydroxy-pentanoyl-ACP + NADP+ in the cytosol. 4-methyl-3-oxo-pentanoyl-ACPNADP+ oxidoreductase, encoded by 457391.3.peg.1400 or 457391.3.peg.1617 or 457391.3.peg.2099 or 457391.3.peg.2109 or 457391.3.peg.2372 or 457391.3.peg.3008.
- 4-methyl-3-hydroxy-pentanoyl-ACP -> 4-methyl-trans-pent-2-enoyl-ACP + H2O in the cytosol. 4-methyl-3-hydroxy-pentanoyl-ACP hydro-lyase, encoded by 457391.3.peg.1200.
- 4-methyl-trans-pent-2-enoyl-ACP + H+ + NADH -> 4-methyl-pentanoyl-ACP + NAD+ in the cytosol. 4-methyl-trans-pent-2-enoyl-ACPNAD+ oxidoreductase (A-specific), encoded by 457391.3.peg.4049.
- 4-methyl-pentanoyl-ACP + H+ + Malonyl-[acyl-carrier protein] -> 6-methyl-3-oxo-heptanoyl-ACP + acyl carrier protein + CO2 in the cytosol. 4-methyl-pentanoyl-ACPmalonyl-[acyl-carrier-protein] C-acyltransferase (decarboxylating), encoded by (457391.3.peg.2055 and 457391.3.peg.2963) or (457391.3.peg.2100 and 457391.3.peg.2102 and 457391.3.peg.2963).
- 6-methyl-3-oxo-heptanoyl-ACP + H+ + NADPH <-> 6-methyl-3-hydroxy-heptanoyl-ACP + NADP+ in the cytosol. 6-methyl-3-oxo-heptanoyl-ACPNADP+ oxidoreductase, encoded by 457391.3.peg.1400 or 457391.3.peg.1617 or 457391.3.peg.2099 or 457391.3.peg.2109 or 457391.3.peg.2372 or 457391.3.peg.3008.
- 6-methyl-3-hydroxy-heptanoyl-ACP -> 6-methyl-trans-hept-2-enoyl-ACP + H2O in the cytosol. 6-methyl-3-hydroxy-heptanoyl-ACP hydro-lyase, encoded by 457391.3.peg.1200.
- 6-methyl-trans-hept-2-enoyl-ACP + H+ + NADH -> 6-methyl-heptanoyl-ACP + NAD+ in the cytosol. 6-methyl-trans-hept-2-enoyl-ACPNAD+ oxidoreductase (A-specific), encoded by 457391.3.peg.4049.
- 6-methyl-heptanoyl-ACP + H+ + Malonyl-[acyl-carrier protein] -> 8-methyl-3-oxo-nonanoyl-ACP + acyl carrier protein + CO2 in the cytosol. 6-methyl-heptanoyl-ACPmalonyl-[acyl-carrier-protein] C-acyltransferase (decarboxylating), encoded by (457391.3.peg.2055 and 457391.3.peg.2963) or (457391.3.peg.2100 and 457391.3.peg.2102 and 457391.3.peg.2963).
- 8-methyl-3-oxo-nonanoyl-ACP + H+ + NADPH <-> 8-methyl-3-hydroxy-nonanoyl-ACP + NADP+ in the cytosol. 8-methyl-3-oxo-nonanoyl-ACPNADP+ oxidoreductase, encoded by 457391.3.peg.1400 or 457391.3.peg.1617 or 457391.3.peg.2099 or 457391.3.peg.2109 or 457391.3.peg.2372 or 457391.3.peg.3008.
- 8-methyl-3-hydroxy-nonanoyl-ACP -> 8-methyl-trans-non-2-enoyl-ACP + H2O in the cytosol. 8-methyl-3-hydroxy-nonanoyl-ACP hydro-lyase, encoded by 457391.3.peg.1200.
- 8-methyl-trans-non-2-enoyl-ACP + H+ + NADH -> 8-methyl-nonanoyl-ACP + NAD+ in the cytosol. 8-methyl-trans-non-2-enoyl-ACPNAD+ oxidoreductase (A-specific), encoded by 457391.3.peg.4049.
- 8-methyl-nonanoyl-ACP + H+ + Malonyl-[acyl-carrier protein] -> 10-methyl-3-oxo-undecanoyl-ACP + acyl carrier protein + CO2 in the cytosol. 8-methyl-nonanoyl-ACPmalonyl-[acyl-carrier-protein] C-acyltransferase (decarboxylating), encoded by (457391.3.peg.2055 and 457391.3.peg.2963) or (457391.3.peg.2100 and 457391.3.peg.2102 and 457391.3.peg.2963).
- 10-methyl-3-oxo-undecanoyl-ACP + H+ + NADPH <-> 10-methyl-3-hydroxy-undecanoyl-ACP + NADP+ in the cytosol. 10-methyl-3-oxo-undecanoyl-ACPNADP+ oxidoreductase, encoded by 457391.3.peg.1400 or 457391.3.peg.1617 or 457391.3.peg.2099 or 457391.3.peg.2109 or 457391.3.peg.2372 or 457391.3.peg.3008.
- 10-methyl-3-hydroxy-undecanoyl-ACP -> 10-methyl-trans-undec-2-enoyl-ACP + H2O in the cytosol. 10-methyl-3-hydroxy-undecanoyl-ACP hydro-lyase, encoded by 457391.3.peg.1200.
- 10-methyl-trans-undec-2-enoyl-ACP + H+ + NADH -> 10-methyl-undecanoyl-ACP + NAD+ in the cytosol. 10-methyl-trans-undec-2-enoyl-ACPNAD+ oxidoreductase (A-specific), encoded by 457391.3.peg.4049.
- 10-methyl-undecanoyl-ACP + H+ + Malonyl-[acyl-carrier protein] -> 12-methyl-3-oxo-tridecanoyl-ACP + acyl carrier protein + CO2 in the cytosol. 10-methyl-undecanoyl-ACPmalonyl-[acyl-carrier-protein] C-acyltransferase (decarboxylating), encoded by (457391.3.peg.2055 and 457391.3.peg.2963) or (457391.3.peg.2100 and 457391.3.peg.2102 and 457391.3.peg.2963).
- 12-methyl-3-oxo-tridecanoyl-ACP + H+ + NADPH <-> 12-methyl-3-hydroxy-tridecanoyl-ACP + NADP+ in the cytosol. 12-methyl-3-oxo-tridecanoyl-ACPNADP+ oxidoreductase, encoded by 457391.3.peg.1400 or 457391.3.peg.1617 or 457391.3.peg.2099 or 457391.3.peg.2109 or 457391.3.peg.2372 or 457391.3.peg.3008.
- 12-methyl-3-hydroxy-tridecanoyl-ACP -> 12-methyl-trans-tridec-2-enoyl-ACP + H2O in the cytosol. 12-methyl-3-hydroxy-tridecanoyl-ACP hydro-lyase, encoded by 457391.3.peg.1200.
- 12-methyl-trans-tridec-2-enoyl-ACP + H+ + NADH -> 12-methyl-tridecanoyl-ACP + NAD+ in the cytosol. 12-methyl-trans-tridec-2-enoyl-ACPNAD+ oxidoreductase (A-specific), encoded by 457391.3.peg.4049.
- 12-methyl-tridecanoyl-ACP + H+ + Malonyl-[acyl-carrier protein] -> 14-methyl-3-oxo-pentadecanoyl-ACP + acyl carrier protein + CO2 in the cytosol. 12-methyl-tridecanoyl-ACPmalonyl-[acyl-carrier-protein] C-acyltransferase (decarboxylating), encoded by (457391.3.peg.2055 and 457391.3.peg.2963) or (457391.3.peg.2100 and 457391.3.peg.2102 and 457391.3.peg.2963).
- 14-methyl-3-oxo-pentadecanoyl-ACP + H+ + NADPH <-> 14-methyl-3-hydroxy-pentadecanoyl-ACP + NADP+ in the cytosol. 14-methyl-3-oxo-pentadecanoyl-ACPNADP+ oxidoreductase, encoded by 457391.3.peg.1400 or 457391.3.peg.1617 or 457391.3.peg.2099 or 457391.3.peg.2109 or 457391.3.peg.2372 or 457391.3.peg.3008.
- 14-methyl-3-hydroxy-pentadecanoyl-ACP -> 14-methyl-trans-pentadec-2-enoyl-ACP + H2O in the cytosol. 14-methyl-3-hydroxy-pentadecanoyl-ACP hydro-lyase, encoded by 457391.3.peg.1200.
- 14-methyl-trans-pentadec-2-enoyl-ACP + H+ + NADH -> 14-methyl-pentadecanoyl-ACP + NAD+ in the cytosol. 14-methyl-trans-pentadec-2-enoyl-ACPNAD+ oxidoreductase (A-specific), encoded by 457391.3.peg.4049.
- acyl carrier protein + ATP + laurate -> AMP + Dodecanoyl-ACP (n-C12:0ACP) + Diphosphate in the cytosol. acyl-[acyl-carrier-protein] synthetase  (n-C12:0) (EC 6.2.1.), no gene assigned.
- Dodecanoyl-ACP (n-C12:0ACP) + H+ + Malonyl-[acyl-carrier protein] -> 3-Oxotetradecanoyl-[acyl-carrier protein] + acyl carrier protein + CO2 in the cytosol. 3-oxoacyl-[acyl-carrier-protein] synthase (n-C14:0) (EC 2.3.1.86), encoded by (457391.3.peg.2055 and 457391.3.peg.2963) or (457391.3.peg.2100 and 457391.3.peg.2102 and 457391.3.peg.2108 and 457391.3.peg.2963).
- 3-Oxotetradecanoyl-[acyl-carrier protein] + H+ + NADPH <-> (R)-3-Hydroxytetradecanoyl-[acyl-carrier protein] + NADP+ in the cytosol. 3-oxoacyl-[acyl-carrier-protein] reductase (n-C14:0) (EC 1.1.1.100, 2.3.1.-, 2.3.1.85), encoded by 457391.3.peg.1400 or 457391.3.peg.1617 or 457391.3.peg.2099 or 457391.3.peg.2109 or 457391.3.peg.2372 or 457391.3.peg.3008.
- (R)-3-Hydroxytetradecanoyl-[acyl-carrier protein] -> H2O + trans-Tetradec-2-enoyl-[acyl-carrier protein] in the cytosol. 3-hydroxyacyl-[acyl-carrier-protein] dehydratase (n-C14:0) (EC 2.3.1.-, 2.3.1.85, 2.3.1.86), encoded by 457391.3.peg.1200.
- H+ + NADH + trans-Tetradec-2-enoyl-[acyl-carrier protein] -> Myristoyl-ACP (n-C14:0ACP) + NAD+ in the cytosol. enoyl-[acyl-carrier-protein] reductase (NADH) (n-C14:0) (EC 2.3.1.-), encoded by 457391.3.peg.4049.
- H+ + Malonyl-[acyl-carrier protein] + Myristoyl-ACP (n-C14:0ACP) -> 3-Oxohexadecanoyl-[acyl-carrier protein] + acyl carrier protein + CO2 in the cytosol. 3-oxoacyl-[acyl-carrier-protein] synthase (n-C16:0) (EC 2.3.1.86), encoded by (457391.3.peg.2055 and 457391.3.peg.2963) or (457391.3.peg.2100 and 457391.3.peg.2102 and 457391.3.peg.2108 and 457391.3.peg.2963).
- 3-Oxohexadecanoyl-[acyl-carrier protein] + H+ + NADPH <-> R-3-hydroxypalmitoyl-[acyl-carrier protein] + NADP+ in the cytosol. 3-oxoacyl-[acyl-carrier-protein] reductase (n-C16:0) (EC 1.1.1.100, 2.3.1.-, 2.3.1.85), encoded by 457391.3.peg.1400 or 457391.3.peg.1617 or 457391.3.peg.2099 or 457391.3.peg.2109 or 457391.3.peg.2372 or 457391.3.peg.3008.
- R-3-hydroxypalmitoyl-[acyl-carrier protein] -> H2O + trans-Hexadec-2-enoyl-[acyl-carrier protein] in the cytosol. 3-hydroxyacyl-[acyl-carrier-protein] dehydratase (n-C16:0) (EC 2.3.1.-, 2.3.1.85, 2.3.1.86), encoded by 457391.3.peg.1200.
- H+ + NADH + trans-Hexadec-2-enoyl-[acyl-carrier protein] -> NAD+ + Palmitoyl-ACP (n-C16:0ACP) in the cytosol. enoyl-[acyl-carrier-protein] reductase (NADH) (n-C16:0) (EC 1.3.1.9), encoded by 457391.3.peg.4049.
- H+ + Malonyl-[acyl-carrier protein] + Palmitoyl-ACP (n-C16:0ACP) -> 3-Oxooctadecanoyl-[acyl-carrier protein] + acyl carrier protein + CO2 in the cytosol. 3-oxoacyl-[acyl-carrier-protein] synthase (n-C18:0) (EC 2.3.1.41), encoded by (457391.3.peg.2055 and 457391.3.peg.2963) or (457391.3.peg.2100 and 457391.3.peg.2102 and 457391.3.peg.2963).
- 3-Oxooctadecanoyl-[acyl-carrier protein] + H+ + NADPH <-> (R)-3-Hydroxyoctadecanoyl-[acyl-carrier protein] + NADP+ in the cytosol. 3-oxoacyl-[acyl-carrier-protein] reductase (n-C18:0) (EC 1.1.1.100), encoded by 457391.3.peg.1400 or 457391.3.peg.1617 or 457391.3.peg.2099 or 457391.3.peg.2109 or 457391.3.peg.2372 or 457391.3.peg.3008.
- (R)-3-Hydroxyoctadecanoyl-[acyl-carrier protein] -> H2O + trans-octadec-2-enoyl-[acyl-carrier protein] in the cytosol. 3-hydroxyacyl-[acyl-carrier-protein] dehydratase (n-C18:0) (EC 2.3.1.-, 4.2.1.-, 4.2.1.61), encoded by 457391.3.peg.1200.
- H+ + NADH + trans-octadec-2-enoyl-[acyl-carrier protein] -> NAD+ + Octadecanoyl-ACP (n-C18:0ACP) in the cytosol. enoyl-[acyl-carrier-protein] reductase (NADH) (n-C18:0) (EC 1.3.1.9), encoded by 457391.3.peg.4049.
- 2 H+ + Malonyl-[acyl-carrier protein] + Myristoyl-ACP (n-C14:0ACP) + NADPH -> R-3-hydroxypalmitoyl-[acyl-carrier protein] + acyl carrier protein + CO2 + NADP+ in the cytosol. 3-hydroxy-palmetoyl-ACP synthesis, no gene assigned.
- 3-methylbutanoyl-ACP,isovaleryl-ACP + H+ + Malonyl-[acyl-carrier protein] -> 5-methyl-3-oxo-hexanoyl-ACP + acyl carrier protein + CO2 in the cytosol. 3-methylbutanoyl-ACPmalonyl-[acyl-carrier-protein] C-acyltransferase (decarboxylating), encoded by (457391.3.peg.2055 and 457391.3.peg.2963) or (457391.3.peg.2100 and 457391.3.peg.2102 and 457391.3.peg.2963).
- 5-methyl-3-oxo-hexanoyl-ACP + H+ + NADPH <-> 5-methyl-3-hydroxy-hexanoyl-ACP + NADP+ in the cytosol. 5-methyl-3-oxo-hexanoyl-ACPNADP+ oxidoreductase, encoded by 457391.3.peg.1400 or 457391.3.peg.1617 or 457391.3.peg.2099 or 457391.3.peg.2109 or 457391.3.peg.2372 or 457391.3.peg.3008.
- 5-methyl-3-hydroxy-hexanoyl-ACP -> 5-methyl-trans-hex-2-enoyl-ACP + H2O in the cytosol. 5-methyl-3-hydroxy-hexanoyl-ACP hydro-lyase, encoded by 457391.3.peg.1200.
- 5-methyl-trans-hex-2-enoyl-ACP + H+ + NADH -> 5-methyl-hexanoyl-ACP + NAD+ in the cytosol. 5-methyl-trans-hex-2-enoyl-ACPNAD+ oxidoreductase (A-specific), encoded by 457391.3.peg.4049.
- 5-methyl-hexanoyl-ACP + H+ + Malonyl-[acyl-carrier protein] -> 7-methyl-3-oxo-octanoyl-ACP + acyl carrier protein + CO2 in the cytosol. 5-methyl-hexanoyl-ACPmalonyl-[acyl-carrier-protein] C-acyltransferase (decarboxylating), encoded by (457391.3.peg.2055 and 457391.3.peg.2963) or (457391.3.peg.2100 and 457391.3.peg.2102 and 457391.3.peg.2963).
- 7-methyl-3-oxo-octanoyl-ACP + H+ + NADPH <-> 7-methyl-3-hydroxy-octanoyl-ACP + NADP+ in the cytosol. 7-methyl-3-oxo-octanoyl-ACPNADP+ oxidoreductase, encoded by 457391.3.peg.1400 or 457391.3.peg.1617 or 457391.3.peg.2099 or 457391.3.peg.2109 or 457391.3.peg.2372 or 457391.3.peg.3008.
- 7-methyl-3-hydroxy-octanoyl-ACP -> 7-methyl-trans-oct-2-enoyl-ACP + H2O in the cytosol. 7-methyl-3-hydroxy-octanoyl-ACP hydro-lyase, encoded by 457391.3.peg.1200.
- 7-methyl-trans-oct-2-enoyl-ACP + H+ + NADH -> 7-methyl-octanoyl-ACP + NAD+ in the cytosol. 7-methyl-trans-oct-2-enoyl-ACPNAD+ oxidoreductase (A-specific), encoded by 457391.3.peg.4049.
- 7-methyl-octanoyl-ACP + H+ + Malonyl-[acyl-carrier protein] -> 9-methyl-3-oxo-decanoyl-ACP + acyl carrier protein + CO2 in the cytosol. 7-methyl-octanoyl-ACPmalonyl-[acyl-carrier-protein] C-acyltransferase (decarboxylating), encoded by (457391.3.peg.2055 and 457391.3.peg.2963) or (457391.3.peg.2100 and 457391.3.peg.2102 and 457391.3.peg.2963).
- 9-methyl-3-oxo-decanoyl-ACP + H+ + NADPH <-> 9-methyl-3-hydroxy-decanoyl-ACP + NADP+ in the cytosol. 9-methyl-3-oxo-decanoyl-ACPNADP+ oxidoreductase, encoded by 457391.3.peg.1400 or 457391.3.peg.1617 or 457391.3.peg.2099 or 457391.3.peg.2109 or 457391.3.peg.2372 or 457391.3.peg.3008.
- 9-methyl-3-hydroxy-decanoyl-ACP -> 9-methyl-trans-dec-2-enoyl-ACP + H2O in the cytosol. 9-methyl-3-hydroxy-decanoyl-ACP hydro-lyase, encoded by 457391.3.peg.1200.
- 9-methyl-trans-dec-2-enoyl-ACP + H+ + NADH -> 9-methyl-decanoyl-ACP + NAD+ in the cytosol. 9-methyl-trans-dec-2-enoyl-ACPNAD+ oxidoreductase (A-specific), encoded by 457391.3.peg.4049.
- 9-methyl-decanoyl-ACP + H+ + Malonyl-[acyl-carrier protein] -> 11-methyl-3-oxo-dodecanoyl-ACP + acyl carrier protein + CO2 in the cytosol. 9-methyl-decanoyl-ACPmalonyl-[acyl-carrier-protein] C-acyltransferase (decarboxylating), encoded by (457391.3.peg.2055 and 457391.3.peg.2963) or (457391.3.peg.2100 and 457391.3.peg.2102 and 457391.3.peg.2963).
- 11-methyl-3-oxo-dodecanoyl-ACP + H+ + NADPH <-> 11-methyl-3-hydroxy-dodecanoyl-ACP + NADP+ in the cytosol. 11-methyl-3-oxo-dodecanoyl-ACPNADP+ oxidoreductase, encoded by 457391.3.peg.1400 or 457391.3.peg.1617 or 457391.3.peg.2099 or 457391.3.peg.2109 or 457391.3.peg.2372 or 457391.3.peg.3008.
- 11-methyl-3-hydroxy-dodecanoyl-ACP -> 11-methyl-trans-dodec-2-enoyl-ACP + H2O in the cytosol. 11-methyl-3-hydroxy-dodecanoyl-ACP hydro-lyase, encoded by 457391.3.peg.1200.
- 11-methyl-trans-dodec-2-enoyl-ACP + H+ + NADH -> 11-methyl-dodecanoyl-ACP + NAD+ in the cytosol. 11-methyl-trans-dodec-2-enoyl-ACPNAD+ oxidoreductase (A-specific), encoded by 457391.3.peg.4049.
- 11-methyl-dodecanoyl-ACP + H+ + Malonyl-[acyl-carrier protein] -> 13-methyl-3-oxo-tetra-decanoyl-ACP + acyl carrier protein + CO2 in the cytosol. 11-methyl-dodecanoyl-ACPmalonyl-[acyl-carrier-protein] C-acyltransferase (decarboxylating), encoded by (457391.3.peg.2055 and 457391.3.peg.2963) or (457391.3.peg.2100 and 457391.3.peg.2102 and 457391.3.peg.2963).
- 13-methyl-3-oxo-tetra-decanoyl-ACP + H+ + NADPH <-> 13-methyl-3-hydroxy-tetra-decanoyl-ACP + NADP+ in the cytosol. 13-methyl-3-oxo-tetra-decanoyl-ACPNADP+ oxidoreductase, encoded by 457391.3.peg.1400 or 457391.3.peg.1617 or 457391.3.peg.2099 or 457391.3.peg.2109 or 457391.3.peg.2372 or 457391.3.peg.3008.
- 13-methyl-3-hydroxy-tetra-decanoyl-ACP -> 13-methyl-trans-tetra-dec-2-enoyl-ACP + H2O in the cytosol. 13-methyl-3-hydroxy-tetra-decanoyl-ACP hydro-lyase, encoded by 457391.3.peg.1200.
- 13-methyl-trans-tetra-dec-2-enoyl-ACP + H+ + NADH -> 13-methyl-tetra-decanoyl-ACP + NAD+ in the cytosol. 13-methyl-trans-tetra-dec-2-enoyl-ACPNAD+ oxidoreductase (A-specific), encoded by 457391.3.peg.4049.
- 13-methyl-tetra-decanoyl-ACP + H+ + Malonyl-[acyl-carrier protein] -> 15-methyl-3-oxo-hexa-decanoyl-ACP + acyl carrier protein + CO2 in the cytosol. 13-methyl-tetra-decanoyl-ACPmalonyl-[acyl-carrier-protein] C-acyltransferase (decarboxylating), encoded by (457391.3.peg.2055 and 457391.3.peg.2963) or (457391.3.peg.2100 and 457391.3.peg.2102 and 457391.3.peg.2963).
- 15-methyl-3-oxo-hexa-decanoyl-ACP + H+ + NADPH <-> 15-methyl-3-hydroxy-hexa-decanoyl-ACP + NADP+ in the cytosol. 15-methyl-3-oxo-hexa-decanoyl-ACPNADP+ oxidoreductase, encoded by 457391.3.peg.1400 or 457391.3.peg.1617 or 457391.3.peg.2099 or 457391.3.peg.2109 or 457391.3.peg.2372 or 457391.3.peg.3008.
- 15-methyl-3-hydroxy-hexa-decanoyl-ACP -> 15-methyl-trans-hexa-dec-2-enoyl-ACP + H2O in the cytosol. 15-methyl-3-hydroxy-hexa-decanoyl-ACP hydro-lyase, encoded by 457391.3.peg.1200.
- 15-methyl-trans-hexa-dec-2-enoyl-ACP + H+ + NADH -> 15-methyl-hexa-decanoyl-ACP + NAD+ in the cytosol. 15-methyl-trans-hexa-dec-2-enoyl-ACPNAD+ oxidoreductase (A-specific), encoded by 457391.3.peg.4049.
- 2-methylbutanoyl-ACP,2-methylbutyryl-ACP + H+ + Malonyl-[acyl-carrier protein] -> 4-methyl-3-oxo-hexanoyl-ACP + acyl carrier protein + CO2 in the cytosol. 4-methyl-3-oxo-hexanoyl-ACPmalonyl-[acyl-carrier-protein] C-acyltransferase (decarboxylating), encoded by (457391.3.peg.2055 and 457391.3.peg.2963) or (457391.3.peg.2100 and 457391.3.peg.2102 and 457391.3.peg.2963).
- 4-methyl-3-oxo-hexanoyl-ACP + H+ + NADPH <-> 4-methyl-3-hydroxy-hexanoyl-ACP + NADP+ in the cytosol. 4-methyl-3-oxo-hexanoyl-ACPNADP+ oxidoreductase, encoded by 457391.3.peg.1400 or 457391.3.peg.1617 or 457391.3.peg.2099 or 457391.3.peg.2109 or 457391.3.peg.2372 or 457391.3.peg.3008.
- 4-methyl-3-hydroxy-hexanoyl-ACP -> 4-methyl-trans-hex-2-enoyl-ACP + H2O in the cytosol. 4-methyl-3-hydroxy-hexanoyl-ACP hydro-lyase, encoded by 457391.3.peg.1200.
- 4-methyl-trans-hex-2-enoyl-ACP + H+ + NADH -> 4-methyl-hexanoyl-ACP + NAD+ in the cytosol. 4-methyl-trans-hex-2-enoyl-ACPNAD+ oxidoreductase (A-specific), encoded by 457391.3.peg.4049.
- 4-methyl-hexanoyl-ACP + H+ + Malonyl-[acyl-carrier protein] -> 6-methyl-3-oxo-octanoyl-ACP + acyl carrier protein + CO2 in the cytosol. 4-methyl-hexanoyl-ACPmalonyl-[acyl-carrier-protein] C-acyltransferase (decarboxylating), encoded by (457391.3.peg.2055 and 457391.3.peg.2963) or (457391.3.peg.2100 and 457391.3.peg.2102 and 457391.3.peg.2963).
- 6-methyl-3-oxo-octanoyl-ACP + H+ + NADPH <-> 6-methyl-3-hydroxy-octanoyl-ACP + NADP+ in the cytosol. 6-methyl-3-oxo-octanoyl-ACPNADP+ oxidoreductase, encoded by 457391.3.peg.1400 or 457391.3.peg.1617 or 457391.3.peg.2099 or 457391.3.peg.2109 or 457391.3.peg.2372 or 457391.3.peg.3008.
- 6-methyl-3-hydroxy-octanoyl-ACP -> 6-methyl-trans-oct-2-enoyl-ACP + H2O in the cytosol. 6-methyl-3-hydroxy-octanoyl-ACP hydro-lyase, encoded by 457391.3.peg.1200.
- 6-methyl-trans-oct-2-enoyl-ACP + H+ + NADH -> 6-methyl-octanoyl-ACP + NAD+ in the cytosol. 6-methyl-trans-oct-2-enoyl-ACPNAD+ oxidoreductase (A-specific), encoded by 457391.3.peg.4049.
- 6-methyl-octanoyl-ACP + H+ + Malonyl-[acyl-carrier protein] -> 8-methyl-3-oxo-decanoyl-ACP + acyl carrier protein + CO2 in the cytosol. 6-methyl-octanoyl-ACPmalonyl-[acyl-carrier-protein] C-acyltransferase (decarboxylating), encoded by (457391.3.peg.2055 and 457391.3.peg.2963) or (457391.3.peg.2100 and 457391.3.peg.2102 and 457391.3.peg.2963).
- 8-methyl-3-oxo-decanoyl-ACP + H+ + NADPH <-> 8-methyl-3-hydroxy-decanoyl-ACP + NADP+ in the cytosol. 8-methyl-3-oxo-decanoyl-ACPNADP+ oxidoreductase, encoded by 457391.3.peg.1400 or 457391.3.peg.1617 or 457391.3.peg.2099 or 457391.3.peg.2109 or 457391.3.peg.2372 or 457391.3.peg.3008.
- 8-methyl-3-hydroxy-decanoyl-ACP -> 8-methyl-trans-dec-2-enoyl-ACP + H2O in the cytosol. 8-methyl-3-hydroxy-decanoyl-ACP hydro-lyase, encoded by 457391.3.peg.1200.
- 8-methyl-trans-dec-2-enoyl-ACP + H+ + NADH -> 8-methyl-decanoyl-ACP + NAD+ in the cytosol. 8-methyl-trans-dec-2-enoyl-ACPNAD+ oxidoreductase (A-specific), encoded by 457391.3.peg.4049.
- 8-methyl-decanoyl-ACP + H+ + Malonyl-[acyl-carrier protein] -> 10-methyl-3-oxo-dodecanoyl-ACP + acyl carrier protein + CO2 in the cytosol. 8-methyl-decanoyl-ACPmalonyl-[acyl-carrier-protein] C-acyltransferase (decarboxylating), encoded by (457391.3.peg.2055 and 457391.3.peg.2963) or (457391.3.peg.2100 and 457391.3.peg.2102 and 457391.3.peg.2963).
- 10-methyl-3-oxo-dodecanoyl-ACP + H+ + NADPH <-> 10-methyl-3-hydroxy-dodecanoyl-ACP + NADP+ in the cytosol. 10-methyl-3-oxo-dodecanoyl-ACPNADP+ oxidoreductase, encoded by 457391.3.peg.1400 or 457391.3.peg.1617 or 457391.3.peg.2099 or 457391.3.peg.2109 or 457391.3.peg.2372 or 457391.3.peg.3008.
- 10-methyl-3-hydroxy-dodecanoyl-ACP -> 10-methyl-trans-dodec-2-enoyl-ACP + H2O in the cytosol. 10-methyl-3-hydroxy-dodecanoyl-ACP hydro-lyase, encoded by 457391.3.peg.1200.
- 10-methyl-trans-dodec-2-enoyl-ACP + H+ + NADH -> 10-methyl-dodecanoyl-ACP + NAD+ in the cytosol. 10-methyl-trans-dodec-2-enoyl-ACPNAD+ oxidoreductase (A-specific), encoded by 457391.3.peg.4049.
- 10-methyl-dodecanoyl-ACP + H+ + Malonyl-[acyl-carrier protein] -> 12-methyl-3-oxo-tetra-decanoyl-ACP + acyl carrier protein + CO2 in the cytosol. 10-methyl-dodecanoyl-ACPmalonyl-[acyl-carrier-protein] C-acyltransferase (decarboxylating), encoded by (457391.3.peg.2055 and 457391.3.peg.2963) or (457391.3.peg.2100 and 457391.3.peg.2102 and 457391.3.peg.2963).
- 12-methyl-3-oxo-tetra-decanoyl-ACP + H+ + NADPH <-> 12-methyl-3-hydroxy-tetra-decanoyl-ACP + NADP+ in the cytosol. 12-methyl-3-oxo-tetra-decanoyl-ACPNADP+ oxidoreductase, encoded by 457391.3.peg.1400 or 457391.3.peg.1617 or 457391.3.peg.2099 or 457391.3.peg.2109 or 457391.3.peg.2372 or 457391.3.peg.3008.
- 12-methyl-3-hydroxy-tetra-decanoyl-ACP -> 12-methyl-trans-tetra-dec-2-enoyl-ACP + H2O in the cytosol. 12-methyl-3-hydroxy-tetra-decanoyl-ACP hydro-lyase, encoded by 457391.3.peg.1200.
- 12-methyl-trans-tetra-dec-2-enoyl-ACP + H+ + NADH -> 12-methyl-tetra-decanoyl-ACP + NAD+ in the cytosol. 12-methyl-trans-tetra-dec-2-enoyl-ACPNAD+ oxidoreductase (A-specific), encoded by 457391.3.peg.4049.
- 12-methyl-tetra-decanoyl-ACP + H+ + Malonyl-[acyl-carrier protein] -> 14-methyl-3-oxo-hexa-decanoyl-ACP + acyl carrier protein + CO2 in the cytosol. 12-methyl-tetra-decanoyl-ACPmalonyl-[acyl-carrier-protein] C-acyltransferase (decarboxylating), encoded by (457391.3.peg.2055 and 457391.3.peg.2963) or (457391.3.peg.2100 and 457391.3.peg.2102 and 457391.3.peg.2963).
- 14-methyl-3-oxo-hexa-decanoyl-ACP + H+ + NADPH <-> 14-methyl-3-hydroxy-hexa-decanoyl-ACP + NADP+ in the cytosol. 14-methyl-3-oxo-hexa-decanoyl-ACPNADP+ oxidoreductase, encoded by 457391.3.peg.1400 or 457391.3.peg.1617 or 457391.3.peg.2099 or 457391.3.peg.2109 or 457391.3.peg.2372 or 457391.3.peg.3008.
- 14-methyl-3-hydroxy-hexa-decanoyl-ACP -> 14-methyl-trans-hexa-dec-2-enoyl-ACP + H2O in the cytosol. 14-methyl-3-hydroxy-hexa-decanoyl-ACP hydro-lyase, encoded by 457391.3.peg.1200.
- 14-methyl-trans-hexa-dec-2-enoyl-ACP + H+ + NADH -> 14-methyl-hexa-decanoyl-ACP + NAD+ in the cytosol. 14-methyl-trans-hexa-dec-2-enoyl-ACPNAD+ oxidoreductase (A-specific), encoded by 457391.3.peg.4049.
- ATP + CoA + tetradecanoate (n-C14:0) <-> AMP + Diphosphate + Tetradecanoyl-CoA (n-C14:0CoA) in the cytosol. fatty-acid--CoA ligase (tetradecanoate), encoded by 457391.3.peg.14 or 457391.3.peg.1431 or 457391.3.peg.1618 or 457391.3.peg.1766 or 457391.3.peg.300 or 457391.3.peg.4447.
- ATP + CoA + Hexadecanoate (n-C16:0) <-> AMP + Palmitoyl-CoA (n-C16:0CoA) + Diphosphate in the cytosol. fatty-acid--CoA ligase (hexadecanoate) (EC 6.2.1.3), encoded by 457391.3.peg.14 or 457391.3.peg.1431 or 457391.3.peg.1618 or 457391.3.peg.1766 or 457391.3.peg.300 or 457391.3.peg.4447.
- ATP + CoA + Hexadecenoate (n-C16:1) <-> AMP + Hexadecenoyl-CoA (n-C16:1CoA) + Diphosphate in the cytosol. Fatty-Acid- Coenzyme A Ligase (Hexadecenoate), encoded by 457391.3.peg.14 or 457391.3.peg.1431 or 457391.3.peg.1618 or 457391.3.peg.1766 or 457391.3.peg.300 or 457391.3.peg.4447.
- ATP + CoA + octadecanoate (n-C18:0) <-> AMP + Diphosphate + Stearoyl-CoA (n-C18:0CoA) in the cytosol. fatty-acid--CoA ligase (octadecanoate) (EC 6.2.1.3), encoded by 457391.3.peg.14 or 457391.3.peg.1431 or 457391.3.peg.1618 or 457391.3.peg.1766 or 457391.3.peg.300 or 457391.3.peg.4447.
- ATP + CoA + octadecenoate (n-C18:1) <-> AMP + Octadecenoyl-CoA (n-C18:1CoA) + Diphosphate in the cytosol. fatty-acid--CoA ligase (octadecenoate), encoded by 457391.3.peg.14 or 457391.3.peg.1431 or 457391.3.peg.1618 or 457391.3.peg.1766 or 457391.3.peg.300 or 457391.3.peg.4447.
- ATP + CoA + Fatty acid (Anteiso-C15:0) <-> fa4coa,Anteiso-C15:0 CoA Anteisopentadecanoyl-CoA + AMP + Diphosphate in the cytosol. fatty-acid--CoA ligase (ANTEISO15), encoded by 457391.3.peg.14 or 457391.3.peg.1431 or 457391.3.peg.1618 or 457391.3.peg.1766 or 457391.3.peg.300 or 457391.3.peg.4447.
- ATP + CoA + Fatty acid (Anteiso-C17:0) <-> fa12coa,Anteiso-C17:0 CoA Anteisoheptadecanoyl-CoA + AMP + Diphosphate in the cytosol. fatty-acid--CoA ligase (ANTEISO17), encoded by 457391.3.peg.14 or 457391.3.peg.1431 or 457391.3.peg.1618 or 457391.3.peg.1766 or 457391.3.peg.300 or 457391.3.peg.4447.
- ATP + CoA + Fatty acid (Iso-C14:0) <-> AMP + fa1coa,Iso-C14:0 CoA Isotetradecanoyl-CoA + Diphosphate in the cytosol. fatty-acid--CoA ligase (ISO14), encoded by 457391.3.peg.14 or 457391.3.peg.1431 or 457391.3.peg.1618 or 457391.3.peg.1766 or 457391.3.peg.300 or 457391.3.peg.4447.
- ATP + CoA + Fatty acid (Iso-C15:0) <-> AMP + fa3coa,Iso-C15:0 CoA Isopentadecanoyl-CoA + Diphosphate in the cytosol. fatty-acid--CoA ligase (ISO15), encoded by 457391.3.peg.14 or 457391.3.peg.1431 or 457391.3.peg.1618 or 457391.3.peg.1766 or 457391.3.peg.300 or 457391.3.peg.4447.
- ATP + CoA + Fatty acid (iso-C16:0) <-> AMP + fa6coa,Iso-C16:0 CoA Isohexadecanoyl-CoA + Diphosphate in the cytosol. fatty-acid--CoA ligase (ISO16), encoded by 457391.3.peg.14 or 457391.3.peg.1431 or 457391.3.peg.1618 or 457391.3.peg.1766 or 457391.3.peg.300 or 457391.3.peg.4447.
- ATP + CoA + Fatty acid (Iso-C17:0) <-> AMP + fa11coa, Iso-C17:0 CoA Isoheptadecanoyl-CoA + Diphosphate in the cytosol. fatty-acid--CoA ligase (ISO17), encoded by 457391.3.peg.14 or 457391.3.peg.1431 or 457391.3.peg.1618 or 457391.3.peg.1766 or 457391.3.peg.300 or 457391.3.peg.4447.
- Acetyl-ACP + H+ + Malonyl-[acyl-carrier protein] -> acyl carrier protein + Acetoacetyl-ACP + CO2 in the cytosol. beta-ketoacyl-ACP synthase (EC 2.3.1.-, 2.3.1.179, 2.3.1.180), encoded by (457391.3.peg.2055 and 457391.3.peg.2963) or (457391.3.peg.2100 and 457391.3.peg.2102 and 457391.3.peg.2108 and 457391.3.peg.2963).
- Acetoacetyl-ACP + H+ + NADPH <-> (3R)-3-Hydroxyacyl-[acyl-carrier protein] + NADP+ in the cytosol. 3-oxoacyl-[acyl-carrier-protein] reductase (n-C4:0) (EC 1.1.1.100), encoded by 457391.3.peg.1400 or 457391.3.peg.1617 or 457391.3.peg.2099 or 457391.3.peg.2109 or 457391.3.peg.2372 or 457391.3.peg.3008.
- (3R)-3-Hydroxyacyl-[acyl-carrier protein] -> But-2-enoyl-[acyl-carrier protein] + H2O in the cytosol. 3-hydroxyacyl-[acyl-carrier-protein] dehydratase (n-C4:0) (EC 4.2.1.58), encoded by 457391.3.peg.1200.
- But-2-enoyl-[acyl-carrier protein] + H+ + NADH -> Butyryl-ACP (n-C4:0ACP) + NAD+ in the cytosol. enoyl-[acyl-carrier-protein] reductase (NADH) (n-C4:0) (EC 2.3.1.-), encoded by 457391.3.peg.4049.
- Butyryl-ACP (n-C4:0ACP) + H+ + Malonyl-[acyl-carrier protein] -> 3-Oxohexanoyl-[acyl-carrier protein] + acyl carrier protein + CO2 in the cytosol. 3-oxoacyl-[acyl-carrier-protein] synthase (n-C6:0) (EC 2.3.1.86), encoded by (457391.3.peg.2055 and 457391.3.peg.2963) or (457391.3.peg.2100 and 457391.3.peg.2102 and 457391.3.peg.2108 and 457391.3.peg.2963).
- 3-Oxohexanoyl-[acyl-carrier protein] + H+ + NADPH <-> (R)-3-Hydroxyhexanoyl-[acyl-carrier protein] + NADP+ in the cytosol. 3-oxoacyl-[acyl-carrier-protein] reductase (n-C6:0) (EC 1.1.1.100, 2.3.1.-, 2.3.1.85), encoded by 457391.3.peg.1400 or 457391.3.peg.1617 or 457391.3.peg.2099 or 457391.3.peg.2109 or 457391.3.peg.2372 or 457391.3.peg.3008.
- (R)-3-Hydroxyhexanoyl-[acyl-carrier protein] -> H2O + trans-Hex-2-enoyl-[acyl-carrier protein] in the cytosol. 3-hydroxyacyl-[acyl-carrier-protein] dehydratase (n-C6:0) (EC 2.3.1.-, 2.3.1.85, 2.3.1.86), encoded by 457391.3.peg.1200.
- H+ + NADH + trans-Hex-2-enoyl-[acyl-carrier protein] -> Hexanoyl-ACP (n-C6:0ACP) + NAD+ in the cytosol. enoyl-[acyl-carrier-protein] reductase (NADH) (n-C6:0) (EC 2.3.1.-), encoded by 457391.3.peg.4049.
- H+ + Hexanoyl-ACP (n-C6:0ACP) + Malonyl-[acyl-carrier protein] -> 3-Oxooctanoyl-[acyl-carrier protein] + acyl carrier protein + CO2 in the cytosol. 3-oxoacyl-[acyl-carrier-protein] synthase (n-C8:0) (EC 2.3.1.86), encoded by (457391.3.peg.2055 and 457391.3.peg.2963) or (457391.3.peg.2100 and 457391.3.peg.2102 and 457391.3.peg.2108 and 457391.3.peg.2963).
- 3-Oxooctanoyl-[acyl-carrier protein] + H+ + NADPH <-> (R)-3-Hydroxyoctanoyl-[acyl-carrier protein] + NADP+ in the cytosol. 3-oxoacyl-[acyl-carrier-protein] reductase (n-C8:0) (EC 1.1.1.100, 2.3.1.-, 2.3.1.85), encoded by 457391.3.peg.1400 or 457391.3.peg.1617 or 457391.3.peg.2099 or 457391.3.peg.2109 or 457391.3.peg.2372 or 457391.3.peg.3008.
- (R)-3-Hydroxyoctanoyl-[acyl-carrier protein] -> H2O + trans-Oct-2-enoyl-[acyl-carrier protein] in the cytosol. 3-hydroxyacyl-[acyl-carrier-protein] dehydratase (n-C8:0) (EC 2.3.1.-, 2.3.1.85, 2.3.1.86), encoded by 457391.3.peg.1200.
- H+ + NADH + trans-Oct-2-enoyl-[acyl-carrier protein] -> NAD+ + Octanoyl-ACP (n-C8:0ACP) in the cytosol. enoyl-[acyl-carrier-protein] reductase (NADH) (n-C8:0) (EC 2.3.1.-), encoded by 457391.3.peg.4049.
- H+ + Malonyl-[acyl-carrier protein] + Octanoyl-ACP (n-C8:0ACP) -> 3-Oxodecanoyl-[acyl-carrier protein] + acyl carrier protein + CO2 in the cytosol. 3-oxoacyl-[acyl-carrier-protein] synthase (n-C10:0) (EC 2.3.1.86), encoded by (457391.3.peg.2055 and 457391.3.peg.2963) or (457391.3.peg.2100 and 457391.3.peg.2102 and 457391.3.peg.2108 and 457391.3.peg.2963).
- 3-Oxodecanoyl-[acyl-carrier protein] + H+ + NADPH <-> (R)-3-Hydroxydecanoyl-[acyl-carrier protein] + NADP+ in the cytosol. 3-oxoacyl-[acyl-carrier-protein] reductase (n-C10:0) (EC 1.1.1.100, 2.3.1.-, 2.3.1.85), encoded by 457391.3.peg.1400 or 457391.3.peg.1617 or 457391.3.peg.2099 or 457391.3.peg.2109 or 457391.3.peg.2372 or 457391.3.peg.3008.
- (R)-3-Hydroxydecanoyl-[acyl-carrier protein] -> H2O + trans-Dec-2-enoyl-[acyl-carrier protein] in the cytosol. 3-hydroxyacyl-[acyl-carrier-protein] dehydratase (n-C10:0) (EC 2.3.1.-, 2.3.1.85, 2.3.1.86), encoded by 457391.3.peg.1200.
- H+ + NADH + trans-Dec-2-enoyl-[acyl-carrier protein] -> Decanoyl-ACP (n-C10:0ACP) + NAD+ in the cytosol. enoyl-[acyl-carrier-protein] reductase (NADH) (n-C10:0) (EC 2.3.1.-), encoded by 457391.3.peg.4049.
- Decanoyl-ACP (n-C10:0ACP) + H+ + Malonyl-[acyl-carrier protein] -> 3-Oxododecanoyl-[acyl-carrier protein] + acyl carrier protein + CO2 in the cytosol. 3-oxoacyl-[acyl-carrier-protein] synthase (n-C12:0) (EC 2.3.1.86), encoded by (457391.3.peg.2055 and 457391.3.peg.2963) or (457391.3.peg.2100 and 457391.3.peg.2102 and 457391.3.peg.2108 and 457391.3.peg.2963).
- 3-Oxododecanoyl-[acyl-carrier protein] + H+ + NADPH <-> (R)-3-Hydroxydodecanoyl-[acyl-carrier protein] + NADP+ in the cytosol. 3-oxoacyl-[acyl-carrier-protein] reductase (n-C12:0) (EC 1.1.1.100, 2.3.1.-, 2.3.1.85), encoded by 457391.3.peg.1400 or 457391.3.peg.1617 or 457391.3.peg.2099 or 457391.3.peg.2109 or 457391.3.peg.2372 or 457391.3.peg.3008.
- (R)-3-Hydroxydodecanoyl-[acyl-carrier protein] -> H2O + trans-Dodec-2-enoyl-[acyl-carrier protein] in the cytosol. 3-hydroxyacyl-[acyl-carrier-protein] dehydratase (n-C12:0) (EC 2.3.1.-, 2.3.1.85, 2.3.1.86), encoded by 457391.3.peg.1200.
- H+ + NADH + trans-Dodec-2-enoyl-[acyl-carrier protein] -> Dodecanoyl-ACP (n-C12:0ACP) + NAD+ in the cytosol. enoyl-[acyl-carrier-protein] reductase (NADH) (n-C12:0) (EC 2.3.1.-), encoded by 457391.3.peg.4049.

Genes: 457391.3.peg.1200, 457391.3.peg.1400, 457391.3.peg.1617, 457391.3.peg.2099, 457391.3.peg.2109, 457391.3.peg.2372, 457391.3.peg.3008, 457391.3.peg.2055, 457391.3.peg.2963, 457391.3.peg.2100, 457391.3.peg.2102, 457391.3.peg.2108, 457391.3.peg.4049, 457391.3.peg.14, 457391.3.peg.1431, 457391.3.peg.1618, 457391.3.peg.1766, 457391.3.peg.300, 457391.3.peg.4447